One subsystem of . (ModelSEED/MicrobiomeNotebooks), a genome-scale metabolic model of Butyricimonas virosa DSM 23226: 5 reactions and 5 genes.
The model file names no subsystems; reactions are grouped by the subsystem or pathway that their identifiers have in BiGG, VMH, KEGG or MetaCyc, so a group may be only a fragment of its pathway.

1. (3R)-3-Hydroxybutanoyl-CoA hydro-lyase, EC 4.2.1.55
   (R)-3-Hydroxybutanoyl-CoA <-> H2O + Crotonyl-CoA  (cytosol)
   Genes: DKBBKL_03435

2. hydrogen-peroxide:hydrogen-peroxide oxidoreductase, EC 1.11.1.21, 1.11.1.6
   2 H2O + O2 -> 2 H2O2  (cytosol)
   Genes: DKBBKL_02515 or DKBBKL_02515

3. 2-Phosphoglycolate phosphohydrolase, EC 3.1.3.18
   H2O + 2-Phosphoglycolate -> Phosphate + Glycolate  (cytosol)
   Genes: DKBBKL_01315 or DKBBKL_06165 or DKBBKL_09015

4. Glycolate:oxygen 2-oxidoreductase, EC 1.1.3.15
   O2 + Glycolate -> H2O2 + Glyoxalate  (cytosol)

5. glycolaldehyde:NAD+ oxidoreductase, EC 1.2.1.21
   H2O + NAD + Glycolaldehyde -> NADH + 2 H+ + Glycolate  (cytosol)

Genes: DKBBKL_03435, DKBBKL_02515, DKBBKL_01315, DKBBKL_06165, DKBBKL_09015

Subsystem: Glyoxylate and dicarboxylate metabolism